A KEGG organism pathway
Organism: Bdellovibrio bacteriovorus W (Prokaryotes > Bacteria > Bdellovibrionota > Bdellovibrio)
The steps and any description are KEGG's general ones. This genome's genes are matched to them by orthology.

Interactions and regulation (reference wiring, genes placed by orthology)
* Key: -> activation, -| inhibition, => induced expression, =| repressed expression, --- binding, -+- dissociation, ..> indirect effect, -/- lost interaction, ... state change.
* Orthophosphate is linked to the complex of BDW_05850 [pstB] + BDW_05845 [pstA] + BDW_05840 [pstC] + BDW_05835 [pstS] (relation type not given)
* Orthophosphoric monoester is linked to BDW_02915 [phnD] (relation type not given)
* Thiamine is linked to the complex of BDW_02055 [thiQ] + BDW_02050 [thiP] + BDW_02045 [thiB] (relation type not given)
* Fe3+ is linked to BDW_02650 [afuA] (relation type not given)
* L-Valine/L-Leucine/L-Isoleucine is linked to the complex of BDW_12535 [livF] + BDW_12530 [livG] + BDW_12525 [livM] + BDW_12520 [livH] + BDW_12515 [livK] (relation type not given)
* Oligopeptide is linked to the complex of BDW_09770 [oppC] + BDW_09775 [oppB] + BDW_07560 [oppA] (relation type not given)
* Phospholipid is linked to the complex of BDW_06585 [mlaF] group (BDW_06585 [mlaF], BDW_11435 [mlaF], BDW_12650 [mlaF], BDW_14005 [mlaF], BDW_14010 [mlaF]) + BDW_06580 [mlaE] group (BDW_06580 [mlaE], BDW_11440 [mlaE], BDW_12645 [mlaE], BDW_13995 [mlaE], BDW_14000 [mlaE]) + BDW_06590 [mlaD] group (BDW_06590 [mlaD], BDW_11430 [mlaD], BDW_12655 [mlaD], BDW_13990 [mlaD]) (relation type not given)
* Adenosine/Inosine/Uridine is linked to the complex of BDW_01565 [bmpA] + BDW_01550 [nupC] + BDW_01560 [nupA] + BDW_01555 [nupB] (relation type not given)

Genes
* BDW_02650: extracellular solute-binding protein [K02012]
* BDW_02045: thiamine ABC transporter [K02064]
* BDW_02050: thiamine transport system permease protein ThiP [K02063]
* BDW_02055: ABC-type thiamine transport protein, ATP-binding protein [K02062; EC 7.6.2.15]
* BDW_06590: ABC-type multidrug transport system substrate-binding protein [K02067]
* BDW_11430: ABC-type organic solvent transporter, solute-binding periplasmic protein [K02067]
* BDW_12655: ABC transporter substrate binding protein [K02067]
* BDW_13990: ABC-type organic solvent resistance transport system substrate-bindin protein [K02067]
* BDW_06580: ABC transporter permease protein [K02066]
* BDW_11440: ABC-type organic solvent resistance transport system permease protein [K02066]
* BDW_12645: ABC transporter, permease protein [K02066]
* BDW_13995: ABC-type organic solvent resistance transport system, permease protein [K02066]
* BDW_14000: ABC-type organic solvent resistance transporter, permease protein [K02066]
* BDW_06585: ABC transporter ATP-binding protein [K02065]
* BDW_11435: ABC-type organic solvent transport system ATP-binding protein [K02065]
* BDW_12650: ABC-type organic solvent resistance transport system ATP-binding protein [K02065]
* BDW_14005: ABC-type organic solvent resistance transport system ATP-binding protein [K02065]
* BDW_14010: ABC transporter, ATP-binding protein [K02065]
* BDW_01565: ABC-type transport system substrate-binding protein [K07335]
* BDW_01555: ABC-type ribose transporter, permease protein [K23535]
* BDW_01550: sugar ABC transporter, permease protein [K23536]
* BDW_01560: sugar ABC transporter, ATP-binding protein [K23537]
* BDW_05835: periplasmic phosphate-binding protein of ABC transporter [K02040]
* BDW_05840: phosphate ABC transporter permease [K02037]
* BDW_05845: phosphate ABC transporter, inner membrane subunit PstA [K02038]
* BDW_05850: phosphate transport system ATP-binding protein [K02036; EC 7.3.2.1]
* BDW_02915: alkylphosphonate ABC transporter [K02044]
* BDW_12515: branched-chain amino acid ABC transporter, amino acid-binding protein [K01999]
* BDW_12520: branched-chain amino acid ABC transporter, permease protein [K01997]
* BDW_12525: branched-chain amino acid ABC transporter, permease protein [K01998]
* BDW_12530: branched-chain amino acid transport system [K01995]
* BDW_12535: branched-chain amino acid transport system ATP-binding protein [K01996]
* BDW_07560: ABC-type dipeptide/oligopeptide/nickel transport system protein [K15580]
* BDW_09775: oligopeptide ABC transporter, permease protein [K15581]
* BDW_09770: oligopeptide transport system permease protein [K15582]
* BDW_01265: peptide ABC transporter periplasmic protein [K13893]

The pathway described above: ABC transporters - Bdellovibrio bacteriovorus W
KEGG pathway bbw02010
Class: Environmental Information Processing > Membrane transport
